Pathway: Metabolic pathways - Syngnathoides biaculeatus (alligator pipefish) (part 3 of 12)
KEGG pathway sbia01100
Organism: Syngnathoides biaculeatus (alligator pipefish) (Eukaryotes > Animals > Fishes > other Teleostei)
Derived from the reference map by orthology, which does not show that the pathway is active here.

N-glycan biosynthesis, complex type (module M00075, complete in this genome)
(1) (GlcNAc)3 (Man)5 (Asn)1 <=> (GlcNAc)3 (Man)3 (Asn)1. G00013 + 2 H2O <=> G00014 + 2 alpha-D-Mannose (R05984, EC 3.2.1.114). Catalysed by alpha-mannosidase II: man2a2 (133501778).
(2) (GlcNAc)3 (Man)3 (Asn)1 <=> (GlcNAc)4 (Man)3 (Asn)1. UDP-N-acetyl-D-glucosamine + G00014 <=> UDP + G00015 (R05985, EC 2.4.1.143). Catalysed by alpha-1,6-mannosyl-glycoprotein beta-1,2-N-acetylglucosaminyltransferase: si:ch73-91k6.2 (133496168), mgat2 (133497035).
(3) (GlcNAc)4 (Man)3 (Asn)1 <=> (GlcNAc)5 (Man)3 (Asn)1. UDP-N-acetyl-D-glucosamine + G00015 <=> UDP + G00019 (R05986, EC 2.4.1.144). Catalysed by beta-1,4-mannosyl-glycoprotein beta-1,4-N-acetylglucosaminyltransferase: mgat3b (133505759).
(4) From the product of step 2: (GlcNAc)4 (Man)3 (Asn)1 <=> (GlcNAc)5 (Man)3 (Asn)1. UDP-N-acetyl-D-glucosamine + G00015 <=> UDP + G00020 (R05987, EC 2.4.1.145). Catalysed by alpha-1,3-mannosylglycoprotein beta-1,4-N-acetylglucosaminyltransferase A/B: mgat4b (133508296), mgat4a (133512303).
(5) (GlcNAc)5 (Man)3 (Asn)1 <=> (GlcNAc)6 (Man)3 (Asn)1. UDP-N-acetyl-D-glucosamine + G00020 <=> UDP + G00021 (R05991, EC 2.4.1.155). Catalysed by alpha-1,3(6)-mannosylglycoprotein beta-1,6-N-acetyl-glucosaminyltransferase: mgat5 (133491418); mannosyl alpha-1,6-glycoprotein beta-1,6-N-acetyl-glucosaminyltransferase, isozyme B: 133506461.
(6) (GlcNAc)6 (Man)3 (Asn)1 <=> (GlcNAc)7 (Man)3 (Asn)1. Reaction R05992. No gene is listed for this step.
(7) From the product of step 2: (GlcNAc)4 (Man)3 (Asn)1 <=> Core fucose. GDP-L-fucose + G00015 <=> GDP + Core fucose (R05988, EC 2.4.1.68). Catalysed by glycoprotein 6-alpha-L-fucosyltransferase: fut8b (133496758).
(8) Core fucose <=> (Gal)2 (GlcNAc)4 (LFuc)1 (Man)3 (Asn)1. 2 UDP-D-galactose + Core fucose <=> 2 UDP + G00017 (R05989, EC 2.4.1.38). Catalysed by beta-1,4-galactosyltransferase 1: 133493033, b4galt1l (133508416); beta-1,4-galactosyltransferase 2: b4galt2 (133511168); beta-1,4-galactosyltransferase 3: b4galt3 (133496638), si:dkey-199f5.8 (133500951), 133509909.
(9) (Gal)2 (GlcNAc)4 (LFuc)1 (Man)3 (Asn)1 <=> DS 3. 2 CMP-N-acetylneuraminate + G00017 <=> 2 CMP + DS 3 (R05990, EC 2.4.3.1). Catalysed by beta-galactoside alpha-2,6-sialyltransferase (sialyltransferase 1): st6gal1 (133491851).

Heparan sulfate degradation (module M00078, complete in this genome)
(1) Heparan sulfate <=> (GlcA)2 (GlcN)1 (GlcNAc)1 (LIdoA)1 (S)4. Heparan sulfate + H2O <=> Heparan sulfate + G13034 (R07811, EC 3.2.1.166, 3.2.1.-). Catalysed by heparanase: hpse (133490508); heparanase 2: hpse2 (133510074).
(2) (GlcA)2 (GlcN)1 (GlcNAc)1 (LIdoA)1 (S)4 <=> (GlcA)2 (GlcN)1 (GlcNAc)1 (LIdoA)1 (S)3. G13034 + H2O <=> G13035 + Sulfate (R07812, EC 3.1.6.13). Catalysed by iduronate 2-sulfatase: ids (133508344).
(3) (GlcA)2 (GlcN)1 (GlcNAc)1 (LIdoA)1 (S)3 <=> (GlcA)2 (GlcN)1 (GlcNAc)1 (S)3. G13035 + H2O <=> G13036 + L-Iduronic acid (R07813, EC 3.2.1.76). Catalysed by L-iduronidase: idua (133499594).
(4) (GlcA)2 (GlcN)1 (GlcNAc)1 (S)3 <=> (GlcA)2 (GlcN)1 (GlcNAc)1 (S)2. G13036 + H2O <=> G13037 + Sulfate (R07814, EC 3.10.1.1). Catalysed by N-sulfoglucosamine sulfohydrolase: sgsh (133506205).
(5) (GlcA)2 (GlcN)1 (GlcNAc)1 (S)2 <=> (GlcA)2 (GlcNAc)2 (S)2. Acetyl-CoA + G13037 <=> CoA + G13038 (R07815, EC 2.3.1.78). Catalysed by heparan-alpha-glucosaminide N-acetyltransferase: hgsnat (133506748).
(6) (GlcA)2 (GlcNAc)2 (S)2 <=> (GlcA)2 (GlcNAc)1 (S)2. G13038 + H2O <=> G13039 + N-Acetyl-D-glucosamine (R07816, EC 3.2.1.50). Catalysed by alpha-N-acetylglucosaminidase: naglu (133496046).
(7) (GlcA)2 (GlcNAc)1 (S)2 <=> (GlcA)2 (GlcNAc)1 (S)1. Reaction R07817. No gene is listed for this step.
(8) (GlcA)2 (GlcNAc)1 (S)1 <=> (GlcA)1 (GlcNAc)1 (S)1. G13040 + H2O <=> G09660 + D-Glucuronate (R07818, EC 3.2.1.31). Catalysed by beta-glucuronidase: gusb.
(9) (GlcA)1 (GlcNAc)1 (S)1 <=> (GlcA)1 (GlcNAc)1. G09660 + H2O <=> G02632 + Sulfate (R07819, EC 3.1.6.14). Catalysed by N-acetylglucosamine-6-sulfatase: gnsb (133490641), gnsa (133493607).

beta-Oxidation, peroxisome, VLCFA (module M00861, complete in this genome)
(1) (6Z,9Z,12Z,15Z,18Z,21Z)-Tetracosahexaenoyl-CoA => (2E,6Z,9Z,12Z,15Z,18Z,21Z)-Tetracosaheptaenoyl-CoA. (6Z,9Z,12Z,15Z,18Z,21Z)-Tetracosahexaenoyl-CoA + Oxygen <=> (2E,6Z,9Z,12Z,15Z,18Z,21Z)-Tetracosaheptaenoyl-CoA + Hydrogen peroxide (R07934, EC 1.3.3.6). Catalysed by acyl-CoA oxidase: acox3, acox1.
(2) (2E,6Z,9Z,12Z,15Z,18Z,21Z)-Tetracosaheptaenoyl-CoA => (3R,6Z,9Z,12Z,15Z,18Z,21Z)-3-Hydroxytetracosahexaenoyl-CoA. (3R,6Z,9Z,12Z,15Z,18Z,21Z)-3-Hydroxytetracosahexaenoyl-CoA <=> (2E,6Z,9Z,12Z,15Z,18Z,21Z)-Tetracosaheptaenoyl-CoA + H2O (R07935, EC 4.2.1.119). Catalysed by (3R)-3-hydroxyacyl-CoA dehydrogenase / 3a,7a,12a-trihydroxy-5b-cholest-24-enoyl-CoA hydratase / enoyl-CoA hydratase 2: hsd17b4 (133499412).
(3) (3R,6Z,9Z,12Z,15Z,18Z,21Z)-3-Hydroxytetracosahexaenoyl-CoA => (6Z,9Z,12Z,15Z,18Z,21Z)-3-Oxotetracosahexaenoyl-CoA. (3R,6Z,9Z,12Z,15Z,18Z,21Z)-3-Hydroxytetracosahexaenoyl-CoA + NAD+ <=> (6Z,9Z,12Z,15Z,18Z,21Z)-3-Oxotetracosahexaenoyl-CoA + NADH + H+ (R07936, EC 1.1.1.-). Catalysed by (3R)-3-hydroxyacyl-CoA dehydrogenase / 3a,7a,12a-trihydroxy-5b-cholest-24-enoyl-CoA hydratase / enoyl-CoA hydratase 2: hsd17b4.
(4) (6Z,9Z,12Z,15Z,18Z,21Z)-3-Oxotetracosahexaenoyl-CoA => (4Z,7Z,10Z,13Z,16Z,19Z)-Docosahexaenoyl-CoA. (4Z,7Z,10Z,13Z,16Z,19Z)-Docosahexaenoyl-CoA + Acetyl-CoA <=> CoA + (6Z,9Z,12Z,15Z,18Z,21Z)-3-Oxotetracosahexaenoyl-CoA (R07937, EC 2.3.1.16, 2.3.1.176). Catalysed by acetyl-CoA acyltransferase 1: acaa1; sterol carrier protein 2: scp2a (133510620).
(5) New starting compound: (6Z,9Z,12Z,15Z,18Z)-Tetracosapentaenoyl-CoA => (2E,6Z,9Z,12Z,15Z,18Z)-Tetracosahexaenoyl-CoA. (6Z,9Z,12Z,15Z,18Z)-Tetracosapentaenoyl-CoA + Oxygen <=> (2E,6Z,9Z,12Z,15Z,18Z)-Tetracosahexaenoyl-CoA + Hydrogen peroxide (R07950, EC 1.3.3.6). Catalysed by acyl-CoA oxidase: acox3, acox1.
(6) (2E,6Z,9Z,12Z,15Z,18Z)-Tetracosahexaenoyl-CoA => (3R,6Z,9Z,12Z,15Z,18Z)-3-Hydroxytetracosapentaenoyl-CoA. (3R,6Z,9Z,12Z,15Z,18Z)-3-Hydroxytetracosapentaenoyl-CoA <=> (2E,6Z,9Z,12Z,15Z,18Z)-Tetracosahexaenoyl-CoA + H2O (R07951, EC 4.2.1.119). Catalysed by (3R)-3-hydroxyacyl-CoA dehydrogenase / 3a,7a,12a-trihydroxy-5b-cholest-24-enoyl-CoA hydratase / enoyl-CoA hydratase 2: hsd17b4.
(7) (3R,6Z,9Z,12Z,15Z,18Z)-3-Hydroxytetracosapentaenoyl-CoA => (6Z,9Z,12Z,15Z,18Z)-3-Oxotetracosapentaenoyl-CoA. (3R,6Z,9Z,12Z,15Z,18Z)-3-Hydroxytetracosapentaenoyl-CoA + NAD+ <=> (6Z,9Z,12Z,15Z,18Z)-3-Oxotetracosapentaenoyl-CoA + NADH + H+ (R07952, EC 1.1.1.-). Catalysed by (3R)-3-hydroxyacyl-CoA dehydrogenase / 3a,7a,12a-trihydroxy-5b-cholest-24-enoyl-CoA hydratase / enoyl-CoA hydratase 2: hsd17b4.
(8) (6Z,9Z,12Z,15Z,18Z)-3-Oxotetracosapentaenoyl-CoA => (4Z,7Z,10Z,13Z,16Z)-Docosapentaenoyl-CoA. (4Z,7Z,10Z,13Z,16Z)-Docosapentaenoyl-CoA + Acetyl-CoA <=> CoA + (6Z,9Z,12Z,15Z,18Z)-3-Oxotetracosapentaenoyl-CoA (R07953, EC 2.3.1.16, 2.3.1.176). Catalysed by acetyl-CoA acyltransferase 1: acaa1; sterol carrier protein 2: scp2a.

Heme biosynthesis, animals and fungi, glycine => heme (module M00868, complete in this genome)
(1) Glycine <=> 5-Aminolevulinate. Succinyl-CoA + Glycine <=> 5-Aminolevulinate + CoA + CO2 (R00830, EC 2.3.1.37). Catalysed by 5-aminolevulinate synthase: alas1 (133507948), alas2 (133508516).
(2) 5-Aminolevulinate <=> Porphobilinogen. 2 5-Aminolevulinate <=> Porphobilinogen + 2 H2O (R00036, EC 4.2.1.24). Catalysed by porphobilinogen synthase: alad (133515241).
(3) Porphobilinogen <=> Hydroxymethylbilane. 4 Porphobilinogen + H2O <=> Hydroxymethylbilane + 4 Ammonia (R00084, EC 2.5.1.61). Catalysed by hydroxymethylbilane synthase: 133505328.
(4) Hydroxymethylbilane <=> Uroporphyrinogen III. Hydroxymethylbilane <=> Uroporphyrinogen III + H2O (R03165, EC 4.2.1.75). Catalysed by uroporphyrinogen-III synthase: uros (133495242).
(5) Uroporphyrinogen III <=> Coproporphyrinogen III. Uroporphyrinogen III <=> Coproporphyrinogen III + 4 CO2 (R03197, EC 4.1.1.37). Catalysed by uroporphyrinogen decarboxylase: urod (133510901).
(6) Coproporphyrinogen III <=> Protoporphyrinogen IX. Coproporphyrinogen III + Oxygen <=> Protoporphyrinogen IX + 2 CO2 + 2 H2O (R03220, EC 1.3.3.3). Catalysed by coproporphyrinogen III oxidase: cpox (133504047).
(7) Protoporphyrinogen IX <=> Protoporphyrin. Protoporphyrinogen IX + 3 Oxygen <=> Protoporphyrin + 3 Hydrogen peroxide (R03222, EC 1.3.3.4). Catalysed by protoporphyrinogen/coproporphyrinogen III oxidase: ppox (133500260).
(8) Protoporphyrin <=> Heme. Protoporphyrin + Fe2+ <=> Heme + 2 H+ (R00310, EC 4.98.1.1). Catalysed by protoporphyrin/coproporphyrin ferrochelatase: fech (133491086).

NAD biosynthesis, tryptophan => quinolinate => NAD (module M00912, complete in this genome)
(1) L-Tryptophan <=> L-Formylkynurenine. L-Tryptophan + Oxygen <=> L-Formylkynurenine (R00678, EC 1.13.11.11, 1.13.11.52). Catalysed by tryptophan 2,3-dioxygenase: tdo2a (133508308); indoleamine 2,3-dioxygenase: ido1 (133499451).
(2) L-Formylkynurenine <=> L-Kynurenine. L-Formylkynurenine + H2O <=> Formate + L-Kynurenine (R01959, EC 3.5.1.9). Catalysed by arylformamidase: afmid (133506435).
(3) L-Kynurenine <=> 3-Hydroxy-L-kynurenine. L-Kynurenine + Oxygen + NADPH + H+ <=> 3-Hydroxy-L-kynurenine + NADP+ + H2O (R01960, EC 1.14.13.9). Catalysed by kynurenine 3-monooxygenase: 133509549.
(4) 3-Hydroxy-L-kynurenine <=> 3-Hydroxyanthranilate. 3-Hydroxy-L-kynurenine + H2O <=> 3-Hydroxyanthranilate + L-Alanine (R02668, EC 3.7.1.3). Catalysed by kynureninase: kynu (133494198).
(5) 3-Hydroxyanthranilate <=> 2-Amino-3-carboxymuconate semialdehyde. 3-Hydroxyanthranilate + Oxygen <=> 2-Amino-3-carboxymuconate semialdehyde (R02665, EC 1.13.11.6). Catalysed by 3-hydroxyanthranilate 3,4-dioxygenase: haao (133509969), 133510146.
(6) 2-Amino-3-carboxymuconate semialdehyde <=> Quinolinate. Quinolinate + H2O <=> 2-Amino-3-carboxymuconate semialdehyde (R04293). Non-enzymatic.
(7) Quinolinate <=> Nicotinate D-ribonucleotide. Nicotinate D-ribonucleotide + Diphosphate + CO2 <=> Quinolinate + 5-Phospho-alpha-D-ribose 1-diphosphate (R03348, EC 2.4.2.19). Catalysed by nicotinate-nucleotide pyrophosphorylase (carboxylating): 133506233.
(8) Nicotinate D-ribonucleotide <=> Deamino-NAD+. ATP + Nicotinate D-ribonucleotide <=> Diphosphate + Deamino-NAD+ (R03005, EC 2.7.7.1, 2.7.7.18). Catalysed by nicotinamide mononucleotide adenylyltransferase: nmnat1 (133508129), nmnat2 (133510912), nmnat3 (133511087).
(9) Deamino-NAD+ <=> NAD+. ATP + Deamino-NAD+ + L-Glutamine + H2O <=> AMP + Diphosphate + NAD+ + L-Glutamate (R00257, EC 6.3.5.1). Catalysed by NAD+ synthase (glutamine-hydrolysing): nadsyn1 (133498552).

Ubiquinone biosynthesis, eukaryotes, 4-hydroxybenzoate + polyprenyl-PP => ubiquinone (module M00128, complete in this genome)
(1) 4-Hydroxybenzoate + all-trans-Polyprenyl diphosphate <=> 4-Hydroxy-3-polyprenylbenzoate. all-trans-Polyprenyl diphosphate + 4-Hydroxybenzoate <=> 4-Hydroxy-3-polyprenylbenzoate + Diphosphate (R05000, EC 2.5.1.39). Catalysed by 4-hydroxybenzoate polyprenyltransferase: coq2 (133499249).
(2) 4-Hydroxy-3-polyprenylbenzoate <=> 3,4-Dihydroxy-5-polyprenylbenzoate. 4-Hydroxy-3-polyprenylbenzoate + 2 Reduced [2Fe-2S] ferredoxin + Oxygen + 2 H+ <=> 3,4-Dihydroxy-5-polyprenylbenzoate + 2 Oxidized [2Fe-2S] ferredoxin + H2O (R08770, EC 1.14.15.45). Catalysed by 4-hydroxy-3-polyprenylbenzoate 5-hydroxylase / 2-methoxy-6-polyprenylphenol 4-hydroxylase: coq6 (133513631).
(3) 3,4-Dihydroxy-5-polyprenylbenzoate <=> 3-Methoxy-4-hydroxy-5-polyprenylbenzoate. 3,4-Dihydroxy-5-polyprenylbenzoate + S-Adenosyl-L-methionine <=> 3-Methoxy-4-hydroxy-5-polyprenylbenzoate + S-Adenosyl-L-homocysteine (R08771, EC 2.1.1.114). Catalysed by polyprenyldihydroxybenzoate methyltransferase / 3-demethylubiquinol 3-O-methyltransferase: coq3 (133501171).
(4) 3-Methoxy-4-hydroxy-5-polyprenylbenzoate <=> 2-Polyprenyl-6-methoxyphenol. 3-Methoxy-4-hydroxy-5-polyprenylbenzoate <=> 2-Polyprenyl-6-methoxyphenol + CO2 (R08772, EC 4.1.1.130). Catalysed by 4-hydroxy-3-methoxy-5-polyprenylbenzoate decarboxylase: coq4 (133515268).
(5) 2-Polyprenyl-6-methoxyphenol <=> 2-Methoxy-6-all-trans-polyprenyl-1,4-benzoquinol. 2-Polyprenyl-6-methoxyphenol + 2 Reduced [2Fe-2S] ferredoxin + Oxygen + 2 H+ <=> 2-Methoxy-6-all-trans-polyprenyl-1,4-benzoquinol + 2 Oxidized [2Fe-2S] ferredoxin + H2O (R13426, EC 1.14.15.46). Catalysed by 4-hydroxy-3-polyprenylbenzoate 5-hydroxylase / 2-methoxy-6-polyprenylphenol 4-hydroxylase: coq6.
(6) 2-Methoxy-6-all-trans-polyprenyl-1,4-benzoquinol <=> 5-Methoxy-2-methyl-3-(all-trans-polyprenyl)benzene-1,4-diol. S-Adenosyl-L-methionine + 2-Methoxy-6-all-trans-polyprenyl-1,4-benzoquinol <=> S-Adenosyl-L-homocysteine + 5-Methoxy-2-methyl-3-(all-trans-polyprenyl)benzene-1,4-diol (R09737, EC 2.1.1.201). Catalysed by 2-methoxy-6-polyprenyl-1,4-benzoquinol methylase: coq5 (133499196).
(7) 5-Methoxy-2-methyl-3-(all-trans-polyprenyl)benzene-1,4-diol => 2-Polyprenyl-3-methyl-6-methoxy-1,4-benzoquinone. Reaction R13456. No gene is listed for this step.
(8) 2-Polyprenyl-3-methyl-6-methoxy-1,4-benzoquinone <=> 2-Polyprenyl-3-methyl-5-hydroxy-6-methoxy-1,4-benzoquinone. 2-Polyprenyl-3-methyl-6-methoxy-1,4-benzoquinone + NADH + Oxygen <=> 2-Polyprenyl-3-methyl-5-hydroxy-6-methoxy-1,4-benzoquinone + NAD+ + H2O (R13408, EC 1.14.13.253). Catalysed by 3-demethoxyubiquinone 3-hydroxylase (NADH): coq7 (133506588).
(9) 2-Polyprenyl-3-methyl-5-hydroxy-6-methoxy-1,4-benzoquinone <=> Ubiquinone. 2-Polyprenyl-3-methyl-5-hydroxy-6-methoxy-1,4-benzoquinone + S-Adenosyl-L-methionine <=> Ubiquinone + S-Adenosyl-L-homocysteine (R08781, EC 2.1.1.64). Catalysed by polyprenyldihydroxybenzoate methyltransferase / 3-demethylubiquinol 3-O-methyltransferase: coq3.

Tryptophan metabolism, tryptophan => kynurenine => 2-aminomuconate (module M00038, complete in this genome)
(1) L-Tryptophan <=> L-Formylkynurenine. Reaction R00678 (tdo2a, ido1), as in step 1 of module M00912.
(2) L-Formylkynurenine <=> L-Kynurenine. Reaction R01959 (afmid), as in step 2 of module M00912.
(3) L-Kynurenine <=> 3-Hydroxy-L-kynurenine. Reaction R01960 (133509549), as in step 3 of module M00912.
(4) 3-Hydroxy-L-kynurenine <=> 3-Hydroxyanthranilate. Reaction R02668 (kynu), as in step 4 of module M00912.
(5) 3-Hydroxyanthranilate <=> 2-Amino-3-carboxymuconate semialdehyde. Reaction R02665 (haao, 133510146), as in step 5 of module M00912.
(6) 2-Amino-3-carboxymuconate semialdehyde <=> 2-Aminomuconate semialdehyde. 2-Amino-3-carboxymuconate semialdehyde <=> 2-Aminomuconate semialdehyde + CO2 (R04323, EC 4.1.1.45). Catalysed by aminocarboxymuconate-semialdehyde decarboxylase: acmsd (133511975).
(7) 2-Aminomuconate semialdehyde <=> 2-Aminomuconate. 2-Aminomuconate semialdehyde + NAD+ + H2O <=> 2-Aminomuconate + H+ + NADH (R03889, EC 1.2.1.32). Catalysed by aminomuconate-semialdehyde dehydrogenase: aldh8a1 (133496283).

Steroid hormone biosynthesis, cholesterol => pregnenolone => progesterone (module M00107, complete in this genome)
(1) Cholesterol <=> 20alpha-Hydroxycholesterol. Cholesterol + Oxygen + 2 H+ + 2 Reduced adrenal ferredoxin <=> 20alpha-Hydroxycholesterol + H2O + 2 Oxidized adrenal ferredoxin (R01454, EC 1.14.15.6). Catalysed by cholesterol monooxygenase (side-chain-cleaving): 133502123.
(2) 20alpha-Hydroxycholesterol <=> 20alpha,22beta-Dihydroxycholesterol. 20alpha-Hydroxycholesterol + Oxygen + 2 Reduced adrenal ferredoxin + 2 H+ <=> 20alpha,22beta-Dihydroxycholesterol + H2O + 2 Oxidized adrenal ferredoxin (R04854, EC 1.14.15.6). Catalysed by cholesterol monooxygenase (side-chain-cleaving): 133502123.
(3) From the substrate of step 1: Cholesterol <=> 22(R)-Hydroxycholesterol. Cholesterol + Oxygen + 2 Reduced adrenal ferredoxin + 2 H+ <=> 22(R)-Hydroxycholesterol + H2O + 2 Oxidized adrenal ferredoxin (R02723, EC 1.14.15.6). Catalysed by cholesterol monooxygenase (side-chain-cleaving): 133502123.
(4) 22(R)-Hydroxycholesterol <=> 20alpha,22beta-Dihydroxycholesterol. 22(R)-Hydroxycholesterol + Oxygen + 2 Reduced adrenal ferredoxin + 2 H+ <=> 20alpha,22beta-Dihydroxycholesterol + H2O + 2 Oxidized adrenal ferredoxin (R04855, EC 1.14.15.6). Catalysed by cholesterol monooxygenase (side-chain-cleaving): 133502123.
(5) 20alpha,22beta-Dihydroxycholesterol <=> Pregnenolone. 20alpha,22beta-Dihydroxycholesterol + Oxygen + 2 Reduced adrenal ferredoxin + 2 H+ <=> 4-Methylpentanal + Pregnenolone + 2 H2O + 2 Oxidized adrenal ferredoxin (R03933, EC 1.14.15.6). Catalysed by cholesterol monooxygenase (side-chain-cleaving): 133502123.
(6) Pregnenolone <=> Progesterone. Pregnenolone + NAD+ <=> Progesterone + NADH + H+ (R02216, EC 1.1.1.145, 5.3.3.1). Catalysed by 3beta-hydroxy-Delta5-steroid dehydrogenase / steroid Delta-isomerase: hsd3b1 (133511988).

C19/C18-Steroid hormone biosynthesis, pregnenolone => androstenedione => estrone (module M00110, complete in this genome)
(1) Pregnenolone <=> 17alpha-Hydroxypregnenolone. Pregnenolone + [Reduced NADPH---hemoprotein reductase] + Oxygen <=> 17alpha-Hydroxypregnenolone + [Oxidized NADPH---hemoprotein reductase] + H2O (R03783, EC 1.14.14.19). Catalysed by steroid 17alpha-monooxygenase / 17alpha-hydroxyprogesterone deacetylase: 133494674, cyp17a1 (133509358).
(2) 17alpha-Hydroxypregnenolone <=> Dehydroepiandrosterone. 17alpha-Hydroxypregnenolone + [Reduced NADPH---hemoprotein reductase] + Oxygen <=> Dehydroepiandrosterone + Acetate + [Oxidized NADPH---hemoprotein reductase] + H2O (R08517, EC 1.14.14.32). Catalysed by steroid 17alpha-monooxygenase / 17alpha-hydroxyprogesterone deacetylase: 133494674, cyp17a1.
(3) Dehydroepiandrosterone <=> Androstenedione. Dehydroepiandrosterone + NAD+ <=> Androstenedione + NADH + H+ (R01837, EC 1.1.1.145, 5.3.3.1). Catalysed by 3beta-hydroxy-Delta5-steroid dehydrogenase / steroid Delta-isomerase: hsd3b1.
(4) Androstenedione <=> 19-Hydroxyandrost-4-ene-3,17-dione. Androstenedione + [Reduced NADPH---hemoprotein reductase] + Oxygen <=> 19-Hydroxyandrost-4-ene-3,17-dione + [Oxidized NADPH---hemoprotein reductase] + H2O (R01840, EC 1.14.14.14). Catalysed by aromatase: cyp19a1a (133497695), cyp19a1b (133502032).
(5) 19-Hydroxyandrost-4-ene-3,17-dione <=> 19-Oxoandrost-4-ene-3,17-dione. 19-Hydroxyandrost-4-ene-3,17-dione + [Reduced NADPH---hemoprotein reductase] + Oxygen <=> 19-Oxoandrost-4-ene-3,17-dione + [Oxidized NADPH---hemoprotein reductase] + 2 H2O (R04759, EC 1.14.14.14). Catalysed by aromatase: cyp19a1a, cyp19a1b.
(6) 19-Oxoandrost-4-ene-3,17-dione <=> Estrone. 19-Oxoandrost-4-ene-3,17-dione + Oxygen + [Reduced NADPH---hemoprotein reductase] <=> Estrone + Formate + [Oxidized NADPH---hemoprotein reductase] + H2O (R02351, EC 1.14.14.14). Catalysed by aromatase: cyp19a1a, cyp19a1b.

Pyrimidine degradation, uracil => beta-alanine, thymine => 3-aminoisobutanoate (module M00046, complete in this genome)
(1) Uracil <=> 5,6-Dihydrouracil. 5,6-Dihydrouracil + NADP+ <=> Uracil + NADPH + H+ (R00978, EC 1.3.1.2). Catalysed by dihydropyrimidine dehydrogenase (NADP+): dpydb (133510892).
(2) 5,6-Dihydrouracil <=> 3-Ureidopropionate. 5,6-Dihydrouracil + H2O <=> 3-Ureidopropionate (R02269, EC 3.5.2.2). Catalysed by dihydropyrimidinase: dpys (133501227).
(3) 3-Ureidopropionate <=> beta-Alanine. 3-Ureidopropionate + H2O <=> beta-Alanine + CO2 + Ammonia (R00905, EC 3.5.1.6). Catalysed by beta-ureidopropionase: upb1 (133499753).
(4) New starting compound: Thymine <=> (R)-5,6-Dihydrothymine. (R)-5,6-Dihydrothymine + NADP+ <=> Thymine + NADPH + H+ (R01415, EC 1.3.1.2). Catalysed by dihydropyrimidine dehydrogenase (NADP+): dpydb.
(5) (R)-5,6-Dihydrothymine <=> (R)-3-Ureidoisobutyrate. (R)-5,6-Dihydrothymine + H2O <=> (R)-3-Ureidoisobutyrate (R03055, EC 3.5.2.2). Catalysed by dihydropyrimidinase: dpys.
(6) (R)-3-Ureidoisobutyrate <=> (R)-3-Amino-2-methylpropanoate. (R)-3-Ureidoisobutyrate + H2O <=> (R)-3-Amino-2-methylpropanoate + CO2 + Ammonia (R04666, EC 3.5.1.6). Catalysed by beta-ureidopropionase: upb1.

Tyrosine degradation, tyrosine => homogentisate (module M00044, complete in this genome)
(1) L-Tyrosine <=> 3-(4-Hydroxyphenyl)pyruvate. L-Tyrosine + 2-Oxoglutarate <=> 3-(4-Hydroxyphenyl)pyruvate + L-Glutamate (R00734, EC 2.6.1.1, 2.6.1.5). Catalysed by tyrosine aminotransferase: tat; aspartate aminotransferase, cytoplasmic: 133506485, got1 (133510260); aspartate aminotransferase, mitochondrial: 133498274. Alternatively: L-Tyrosine + H2O + Oxygen <=> 3-(4-Hydroxyphenyl)pyruvate + Ammonia + Hydrogen peroxide (R00729, EC 1.4.3.2). Catalysed by L-amino-acid oxidase: il4i1 (133504486).
(2) 3-(4-Hydroxyphenyl)pyruvate <=> Homogentisate. 3-(4-Hydroxyphenyl)pyruvate + Oxygen <=> Homogentisate + CO2 (R02521, EC 1.13.11.27). Catalysed by 4-hydroxyphenylpyruvate dioxygenase: hpda (133491536), hpdb (133499818).
(3) Homogentisate <=> 4-Maleylacetoacetate. Homogentisate + Oxygen <=> 4-Maleylacetoacetate (R02519, EC 1.13.11.5). Catalysed by homogentisate 1,2-dioxygenase: hgd (133492988).
(4) 4-Maleylacetoacetate <=> 4-Fumarylacetoacetate (R03181, EC 5.2.1.2). Catalysed by maleylacetoacetate isomerase: gstz1 (133513053).
(5) 4-Fumarylacetoacetate <=> Acetoacetate + Fumarate. Acetoacetate + Fumarate <=> 4-Fumarylacetoacetate + H2O (R01364, EC 3.7.1.2). Catalysed by fumarylacetoacetase: fah (133498586).

C5 isoprenoid biosynthesis, mevalonate pathway (module M00095, complete in this genome)
(1) Acetyl-CoA <=> Acetoacetyl-CoA. Reaction R00238 (acat1, acat2, acaa2, hadhb, acaa1), as in step 28 of module M00087.
(2) Acetoacetyl-CoA + Acetyl-CoA <=> (S)-3-Hydroxy-3-methylglutaryl-CoA. (S)-3-Hydroxy-3-methylglutaryl-CoA + CoA <=> Acetyl-CoA + H2O + Acetoacetyl-CoA (R01978, EC 2.3.3.10). Catalysed by hydroxymethylglutaryl-CoA synthase: hmgcs1 (133490915).
(3) (S)-3-Hydroxy-3-methylglutaryl-CoA <=> (R)-Mevalonate. Reaction R02082. No gene is listed for this step.
(4) (R)-Mevalonate <=> (R)-5-Phosphomevalonate. ATP + (R)-Mevalonate <=> ADP + (R)-5-Phosphomevalonate (R02245, EC 2.7.1.36). Catalysed by mevalonate kinase: mvk (133499083).
(5) (R)-5-Phosphomevalonate <=> (R)-5-Diphosphomevalonate. ATP + (R)-5-Phosphomevalonate <=> ADP + (R)-5-Diphosphomevalonate (R03245, EC 2.7.4.2). Catalysed by phosphomevalonate kinase: pmvk (133513676).
(6) (R)-5-Diphosphomevalonate <=> Isopentenyl diphosphate. ATP + (R)-5-Diphosphomevalonate <=> ADP + Orthophosphate + Isopentenyl diphosphate + CO2 (R01121, EC 4.1.1.33). Catalysed by diphosphomevalonate decarboxylase: mvda (133498448).
(7) Isopentenyl diphosphate <=> Dimethylallyl diphosphate (R01123, EC 5.3.3.2). Catalysed by isopentenyl-diphosphate Delta-isomerase: idi1 (133492475).

Tetrahydrobiopterin biosynthesis, GTP => BH4 (module M00842, complete in this genome)
(1) GTP <=> Formamidopyrimidine nucleoside triphosphate. GTP + H2O <=> Formamidopyrimidine nucleoside triphosphate (R00428, EC 3.5.4.16). Catalysed by GTP cyclohydrolase IA: gch2 (133495801), gch1 (133498673).
(2) Formamidopyrimidine nucleoside triphosphate <=> 2,5-Diaminopyrimidine nucleoside triphosphate. Formamidopyrimidine nucleoside triphosphate + H2O <=> 2,5-Diaminopyrimidine nucleoside triphosphate + Formate (R05046, EC 3.5.4.16). Catalysed by GTP cyclohydrolase IA: gch2, gch1.
(3) 2,5-Diaminopyrimidine nucleoside triphosphate <=> 2,5-Diamino-6-(5'-triphosphoryl-3',4'-trihydroxy-2'-oxopentyl)-amino-4-oxopyrimidine (R05048, EC 3.5.4.16). Catalysed by GTP cyclohydrolase IA: gch2, gch1.
(4) 2,5-Diamino-6-(5'-triphosphoryl-3',4'-trihydroxy-2'-oxopentyl)-amino-4-oxopyrimidine <=> 7,8-Dihydroneopterin 3'-triphosphate. 7,8-Dihydroneopterin 3'-triphosphate + H2O <=> 2,5-Diamino-6-(5'-triphosphoryl-3',4'-trihydroxy-2'-oxopentyl)-amino-4-oxopyrimidine (R04639, EC 3.5.4.16). Catalysed by GTP cyclohydrolase IA: gch2, gch1.
(5) 7,8-Dihydroneopterin 3'-triphosphate <=> 6-Pyruvoyltetrahydropterin. 7,8-Dihydroneopterin 3'-triphosphate <=> 6-Pyruvoyltetrahydropterin + Triphosphate (R04286, EC 4.2.3.12). Catalysed by 6-pyruvoyltetrahydropterin/6-carboxytetrahydropterin synthase: pts (133495982).
(6) 6-Pyruvoyltetrahydropterin <=> Tetrahydrobiopterin. Tetrahydrobiopterin + 2 NADP+ <=> 6-Pyruvoyltetrahydropterin + 2 NADPH + 2 H+ (R08208, EC 1.1.1.153). Catalysed by sepiapterin reductase: sprb (133499832).

Pyrimidine deoxyribonucleotide biosynthesis, UDP => dTTP (module M00938, complete in this genome)
(1) UDP <=> dUDP. Reaction R02018 (rrm1, 133496318, 133497016), as in step 7 of module M00053.
(2) dUDP <=> dUTP. Reaction R02331 (133495809, nme6, nme7, nme3, 133514402, nme4, ak9), as in step 8 of module M00053.
(3) dUTP <=> dUMP. dUTP + H2O <=> dUMP + Diphosphate (R02100, EC 3.6.1.23). Catalysed by dUTP diphosphatase: dut (133497687).
(4) dUMP <=> dTMP. dUMP + 5,10-Methylenetetrahydrofolate <=> Dihydrofolate + dTMP (R02101, EC 2.1.1.45). Catalysed by thymidylate synthase: tyms (133492659).
(5) dTMP <=> dTDP. ATP + dTMP <=> ADP + dTDP (R02094, EC 2.7.4.9). Catalysed by dTMP kinase: dtymk (133503568).
(6) dTDP <=> dTTP. ATP + dTDP <=> ADP + dTTP (R02093, EC 2.7.4.6). Catalysed by nucleoside-diphosphate kinase: 133495809, nme6, nme7, nme3, 133514402, nme4; adenylate/nucleoside-diphosphate kinase: ak9.

C19-Steroid hormone biosynthesis, pregnenolone => testosterone => dihydrotestosterone (module M00976, complete in this genome)
(1) Pregnenolone <=> 17alpha-Hydroxypregnenolone. Reaction R03783 (133494674, cyp17a1), as in step 1 of module M00110.
(2) 17alpha-Hydroxypregnenolone <=> Dehydroepiandrosterone. Reaction R08517 (133494674, cyp17a1), as in step 2 of module M00110.
(3) Dehydroepiandrosterone <=> Androstenedione. Reaction R01837 (hsd3b1), as in step 3 of module M00110.
(4) Androstenedione <=> Testosterone. Testosterone + NAD+ <=> Androstenedione + NADH + H+ (R01836, EC 1.1.1.239). Catalysed by 17beta-estradiol 17-dehydrogenase / 3alpha(17beta)-hydroxysteroid dehydrogenase (NAD+) / 3-oxoacyl-[acyl-carrier protein] reductase alpha subunit: hsd17b8 (133500347). Alternatively: Testosterone + NADP+ <=> Androstenedione + NADPH + H+ (R01838, EC 1.1.1.64). Catalysed by testosterone 17beta-dehydrogenase (NADP+): hsd17b3 (133499516).
(5) Testosterone <=> Dihydrotestosterone. Dihydrotestosterone + NADP+ <=> Testosterone + NADPH + H+ (R02497, EC 1.3.1.22). Catalysed by 3-oxo-5-alpha-steroid 4-dehydrogenase 1: srd5a1 (133498666); 3-oxo-5-alpha-steroid 4-dehydrogenase 2: srd5a2b (133509562); 3-oxo-5-alpha-steroid 4-dehydrogenase 3 / polyprenol reductase: srd5a3 (133503147).

C21-Steroid hormone biosynthesis, progesterone => cortisol/cortisone (module M00109, complete in this genome)
(1) Progesterone <=> 17alpha-Hydroxyprogesterone. Progesterone + [Reduced NADPH---hemoprotein reductase] + Oxygen <=> 17alpha-Hydroxyprogesterone + [Oxidized NADPH---hemoprotein reductase] + H2O (R02211, EC 1.14.14.19). Catalysed by steroid 17alpha-monooxygenase / 17alpha-hydroxyprogesterone deacetylase: 133494674, cyp17a1.
(2) 17alpha-Hydroxyprogesterone <=> 11-Deoxycortisol. 17alpha-Hydroxyprogesterone + [Reduced NADPH---hemoprotein reductase] + Oxygen <=> 11-Deoxycortisol + [Oxidized NADPH---hemoprotein reductase] + H2O (R03326, EC 1.14.14.16). Catalysed by steroid 21-monooxygenase: cyp21a2 (133500933).
(3) 11-Deoxycortisol <=> Cortisol. 11-Deoxycortisol + 2 Reduced ferredoxin + Oxygen + 2 H+ <=> Cortisol + 2 Oxidized ferredoxin + H2O (R02843, EC 1.14.15.4). Catalysed by steroid 11beta-monooxygenase: 133500663.
(4) Cortisol <=> Cortisone. Cortisol + NAD+ <=> Cortisone + NADH + H+ (R02834, EC 1.1.1.-). Catalysed by corticosteroid 11-beta-dehydrogenase isozyme 2: 133497525. Alternatively: Cortisol + NADP+ <=> Cortisone + NADPH + H+ (R02836, EC 1.1.1.146). Catalysed by corticosteroid 11-beta-dehydrogenase isozyme 1: hsd11b1la (133502994).

Urea cycle (module M00029, complete in this genome)
(1) Ammonia <=> Carbamoyl phosphate. 2 ATP + Ammonia + CO2 + H2O <=> 2 ADP + Orthophosphate + Carbamoyl phosphate (R00149, EC 6.3.4.16). Catalysed by carbamoyl-phosphate synthase (ammonia): cps1 (133512413).
(2) Carbamoyl phosphate + L-Ornithine <=> L-Citrulline. Carbamoyl phosphate + L-Ornithine <=> Orthophosphate + L-Citrulline (R01398, EC 2.1.3.3). Catalysed by ornithine carbamoyltransferase: otc (133512442).
(3) L-Citrulline + L-Aspartate <=> N-(L-Arginino)succinate. ATP + L-Citrulline + L-Aspartate <=> AMP + Diphosphate + N-(L-Arginino)succinate (R01954, EC 6.3.4.5). Catalysed by argininosuccinate synthase: ass1 (133491067).
(4) N-(L-Arginino)succinate <=> L-Arginine + Fumarate. N-(L-Arginino)succinate <=> Fumarate + L-Arginine (R01086, EC 4.3.2.1). Catalysed by argininosuccinate lyase: asl (133491438).
(5) L-Arginine <=> L-Ornithine + Urea. L-Arginine + H2O <=> L-Ornithine + Urea (R00551, EC 3.5.3.1). Catalysed by arginase: arg1 (133496015), arg2 (133513796).

Guanine ribonucleotide biosynthesis, IMP => GDP,GTP (module M00050, complete in this genome)
(1) IMP <=> Xanthosine 5'-phosphate. IMP + NAD+ + H2O <=> Xanthosine 5'-phosphate + NADH + H+ (R01130, EC 1.1.1.205). Catalysed by IMP dehydrogenase: impdh1b (133493772), impdh1a (133502766), impdh2 (133507631).
(2) Xanthosine 5'-phosphate <=> GMP. ATP + Xanthosine 5'-phosphate + Ammonia <=> AMP + Diphosphate + GMP (R01230, EC 6.3.5.2). Catalysed by GMP synthase (glutamine-hydrolysing): gmps (133505026). Alternatively: ATP + Xanthosine 5'-phosphate + L-Glutamine + H2O <=> AMP + Diphosphate + GMP + L-Glutamate (R01231, EC 6.3.5.2). Catalysed by GMP synthase (glutamine-hydrolysing): gmps.
(3) GMP <=> GDP. ATP + GMP <=> ADP + GDP (R00332, EC 2.7.4.8). Catalysed by guanylate kinase: guk1b (133503743), guk1a (133510852).
(4) GDP <=> GTP. ATP + GDP <=> ADP + GTP (R00330, EC 2.7.4.6). Catalysed by nucleoside-diphosphate kinase: 133495809, nme6, nme7, nme3, 133514402, nme4; adenylate/nucleoside-diphosphate kinase: ak9.

Pyrimidine ribonucleotide biosynthesis, UMP => UDP/UTP,CDP/CTP (module M00052, complete in this genome)
(1) UMP <=> UDP. ATP + UMP <=> ADP + UDP (R00158, EC 2.7.4.14). Catalysed by UMP-CMP kinase: cmpk1 (133510753); UMP-CMP kinase 2, mitochondrial: cmpk2 (133513426).
(2) UDP <=> UTP. ATP + UDP <=> ADP + UTP (R00156, EC 2.7.4.6). Catalysed by nucleoside-diphosphate kinase: 133495809, nme6, nme7, nme3, 133514402, nme4; adenylate/nucleoside-diphosphate kinase: ak9.
(3) UTP <=> CTP. ATP + UTP + Ammonia <=> ADP + Orthophosphate + CTP (R00571, EC 6.3.4.2). Catalysed by CTP synthase: ctps1b (133501122). Alternatively: ATP + UTP + L-Glutamine + H2O <=> ADP + Orthophosphate + CTP + L-Glutamate (R00573, EC 6.3.4.2). Catalysed by CTP synthase: ctps1b.
(4) CTP <=> CDP. ATP + CDP <=> ADP + CTP (R00570, EC 2.7.4.6). Catalysed by nucleoside-diphosphate kinase: 133495809, nme6, nme7, nme3, 133514402, nme4; adenylate/nucleoside-diphosphate kinase: ak9.

C1-unit interconversion, eukaryotes (module M00141, complete in this genome)
(1) Tetrahydrofolate <=> 5,10-Methylenetetrahydrofolate. 5,10-Methylenetetrahydrofolate + Glycine + H2O <=> Tetrahydrofolate + L-Serine (R00945, EC 2.1.2.1). Catalysed by glycine hydroxymethyltransferase: shmt2 (133507775), 133514953, 133515123.
(2) 5,10-Methylenetetrahydrofolate <=> 5,10-Methenyltetrahydrofolate. 5,10-Methylenetetrahydrofolate + NADP+ <=> 5,10-Methenyltetrahydrofolate + NADPH (R01220, EC 1.5.1.5). Catalysed by methylenetetrahydrofolate dehydrogenase (NADP+) / methenyltetrahydrofolate cyclohydrolase / formyltetrahydrofolate synthetase: mthfd1b (133513599). Alternatively: 5,10-Methylenetetrahydrofolate + NAD+ <=> 5,10-Methenyltetrahydrofolate + NADH (R01218, EC 1.5.1.15). Catalysed by methylenetetrahydrofolate dehydrogenase(NAD+) / 5,10-methenyltetrahydrofolate cyclohydrolase: mthfd2 (133499894), 133499903.
(3) 5,10-Methenyltetrahydrofolate <=> 10-Formyltetrahydrofolate. 5,10-Methenyltetrahydrofolate + H2O <=> 10-Formyltetrahydrofolate + H+ (R01655, EC 3.5.4.9). Catalysed by methylenetetrahydrofolate dehydrogenase (NADP+) / methenyltetrahydrofolate cyclohydrolase / formyltetrahydrofolate synthetase: mthfd1b; methylenetetrahydrofolate dehydrogenase(NAD+) / 5,10-methenyltetrahydrofolate cyclohydrolase: mthfd2, 133499903.
(4) 10-Formyltetrahydrofolate <=> Tetrahydrofolate. Tetrahydrofolate + Formate + ATP <=> ADP + Orthophosphate + 10-Formyltetrahydrofolate (R00943, EC 6.3.4.3). Catalysed by methylenetetrahydrofolate dehydrogenase (NADP+) / methenyltetrahydrofolate cyclohydrolase / formyltetrahydrofolate synthetase: mthfd1b; monofunctional C1-tetrahydrofolate synthase, mitochondrial: mthfd1l (133496606).

Catecholamine biosynthesis, tyrosine => dopamine => noradrenaline => adrenaline (module M00042, complete in this genome)
(1) L-Tyrosine <=> 3,4-Dihydroxy-L-phenylalanine. L-Tyrosine + Oxygen <=> 3,4-Dihydroxy-L-phenylalanine + H2O (R00731, EC 1.14.18.1). Catalysed by tyrosinase: 133491776, tyr (133504590). Alternatively: Tetrahydrobiopterin + L-Tyrosine + Oxygen <=> 3,4-Dihydroxy-L-phenylalanine + Dihydrobiopterin + H2O (R01815, EC 1.14.16.2). Catalysed by tyrosine 3-monooxygenase: th2 (133493389), th (133501919).
